Path2Models BMID000000142455: Cysteine and methionine metabolism
Organism: Candidatus Kinetoplastibacterium crithidii (ex Angomonas deanei ATCC 30255)
7 reactions and 5 genes.
The model assigns no subsystems; reactions are grouped by the KEGG pathway of their KEGG reaction, so a group may be only a fragment of its pathway. Arrows are two-way because the pipeline did not curate directions.

reaction | equation | compartment | EC | gene rule | PMID
ATP:L-aspartate 4-phosphotransferase | ATP + L-aspartate(1-) <-> 4-phosphonato-L-aspartic acid(2-) + ADP | intracellular | 2.7.2.4 | CKCE_0782 | -
L-Homoserine:NAD+ oxidoreductase | H(+) + NADH(2-) + L-aspartate 4-semialdehyde <-> L-homoserine zwitterion + NAD(+) | intracellular | 1.1.1.3 | CKCE_0253 | -
L-homoserine:NADP+ oxidoreductase | H(+) + L-aspartate 4-semialdehyde + NADPH <-> L-homoserine zwitterion + NADP(+) | intracellular | 1.1.1.3 | CKCE_0253 | -
3-Mercaptolactate:NAD+ oxidoreductase | H(+) + NADH(2-) + 3-mercaptopyruvate <-> NAD(+) + 3-Mercaptolactate | intracellular | 1.1.1.27 | CKCE_0517 | -
R07396 | 4-methylthio-2-oxobutanoate + L-glutamate <-> 2-oxoglutarate + L-methionine zwitterion | intracellular | 2.6.1.2, 2.6.1.42, 2.6.1.5, 2.6.1.57, 2.6.1.6, 2.6.1.73 | CKCE_0380 | -
ATP:L-methionine S-adenosyltransferase | H2O + ATP + L-methionine zwitterion <-> diphosphate(3-) + S-adenosyl-L-methionine + phosphate | intracellular | 2.5.1.6 | CKCE_0534 | -
L-Methionine:oxygen oxidoreductase (deaminating) | H2O + dioxygen + L-methionine zwitterion <-> NH4(+) + hydrogen peroxide + 4-methylthio-2-oxobutanoate | intracellular | 1.4.3.2 | CKCE_0380 | -

Genes: CKCE_0782, CKCE_0253, CKCE_0380, CKCE_0534, CKCE_0517